One subsystem of Path2Models BMID000000140686, a genome-scale metabolic model of Arcobacter sp. L: 2 reactions and 1 gene.
The model assigns no subsystems; reactions are grouped by the KEGG pathway of their KEGG reaction, so a group may be only a fragment of its pathway. Arrows are two-way because the pipeline did not curate directions.

1. R07859, EC 3.1.1.4
   alpha-linolenate + 1-acylglycerophosphocholine <=> a 1,2-diacyl-sn-glycero-3-phosphocholine + H2O  (intracellular)
   Genes: ABLL_1084

2. R07860, EC 3.1.1.32
   2-acylglycerophosphocholine + alpha-linolenate <=> a 1,2-diacyl-sn-glycero-3-phosphocholine + H2O  (intracellular)
   Genes: ABLL_1084

Subsystem: alpha-Linolenic acid metabolism